Path2Models BMID000000140297: Glutathione metabolism
Organism: Oligotropha carboxidovorans (strain ATCC 49405 / DSM 1227 / OM5)
18 reactions and 37 genes.
The model assigns no subsystems; reactions are grouped by the KEGG pathway of their KEGG reaction, so a group may be only a fragment of its pathway. Arrows are two-way because the pipeline did not curate directions.

1. D-glucose-6-phosphate:NADP+ 1-oxidoreductase, EC 1.1.1.49
   H(+) + 6-O-phosphono-D-glucono-1,5-lactone + NADPH <-> NADP(+) + beta-D-glucose 6-phosphate(2-)  (intracellular)
   Genes: OCAR_5068 or MetaCyc_GJPZ_2892_MONOMER

2. 6-phospho-D-gluconate:NADP+ 2-oxidoreductase (decarboxylating), EC 1.1.1.-, 1.1.1.44
   CO(2) + D-ribulose 5-phosphate(2-) + NADPH <-> 6-phosphonatooxy-D-gluconate + NADP(+)  (intracellular)
   Genes: OCAR_5069 or MetaCyc_GJPZ_2891_MONOMER

3. Isocitrate:NADP+ oxidoreductase (decarboxylating), EC 1.1.1.42
   CO(2) + 2-oxoglutarate + NADPH <-> NADP(+) + isocitrate(3-)  (intracellular)
   Genes: OCAR_5440

4. glutathione:NADP+ oxidoreductase, EC 1.6.4.2, 1.8.1.7
   H(+) + glutathione disulfide(2-) + NADPH <-> NADP(+) + 2 glutathione  (intracellular)
   Genes: OCAR_6527 or MetaCyc_GJPZ_1533_MONOMER

5. gamma-L-glutamyl-L-cysteine:glycine ligase (ADP-forming), EC 6.3.2.3
   H(+) + glutathione + ADP + phosphate <-> glycine + ATP + L-gamma-glutamyl-L-cysteinate(1-)  (intracellular)
   Genes: OCAR_4407 or MetaCyc_GJPZ_124_MONOMER

6. L-glutamate:L-cysteine gamma-ligase (ADP-forming), EC 6.3.2.2
   H(+) + L-gamma-glutamyl-L-cysteinate(1-) + ADP + phosphate <-> ATP + L-cysteine zwitterion + L-glutamate  (intracellular)
   Genes: OCAR_4679 or MetaCyc_GJPZ_3267_MONOMER

7. L-cysteinylglycine dipeptidase, EC 3.4.11.1, 3.4.11.2, 3.4.11.23, 3.4.13.-, 3.4.13.18, 3.4.13.3
   H2O + L-cysteinylglycine <-> glycine + L-cysteine zwitterion  (intracellular)
   Genes: OCAR_6352 or OCAR_7426 or MetaCyc_GJPZ_1426_MONOMER

8. R04951, EC 3.4.11.1, 3.4.11.2, 3.4.11.23, 3.4.13.-
   H2O + R-S-Cysteinylglycine <-> S-alkyl-L-cysteine + glycine  (intracellular)
   Genes: OCAR_6352 or OCAR_7426

9. (5-Glutamyl)-peptide:amino-acid 5-glutamyltransferase, EC 2.3.2.2
   H2O + R-S-Glutathione <-> H(+) + R-S-Cysteinylglycine + L-glutamate  (intracellular)
   Genes: OCAR_4339 or OCAR_4626 or OCAR_5746 or OCAR_6970 or OCAR_7358

10. glutathione gamma-glutamylaminopeptidase, EC 2.3.2.2, 3.4.11.4, 3.4.19.13
   H2O + glutathione <-> L-cysteinylglycine + L-glutamate  (intracellular)
   Genes: OCAR_4339 or OCAR_4626 or OCAR_5746 or OCAR_6970 or OCAR_7358

11. glutathione:L-amino-acid 5-glutamyltransferase, EC 2.3.2.2
   H(+) + an L-amino acid + glutathione <-> 5-L-glutamyl amino acid + L-cysteinylglycine  (intracellular)
   Genes: OCAR_4339 or OCAR_4626 or OCAR_5746 or OCAR_6970 or OCAR_7358 or MetaCyc_GJPZ_188_MONOMER or MetaCyc_GJPZ_760_MONOMER or MetaCyc_GJPZ_1119_MONOMER or MetaCyc_GJPZ_2262_MONOMER or MetaCyc_GJPZ_3318_MONOMER

12. (5-L-Glutamyl)-L-amino-acid 5-glutamyltransferase (cyclizing), EC 2.3.2.4
   H(+) + an L-amino acid + 5-oxo-L-prolinate <-> 5-L-glutamyl amino acid  (intracellular)

13. 5-oxo-L-proline amidohydrolase (ATP-hydrolysing), EC 3.5.2.9
   2 H2O + ATP + 5-oxo-L-prolinate <-> H(+) + ADP + L-glutamate + phosphate  (intracellular)

14. RX:glutathione R-transferase, EC 2.5.1.18
   hexyl group + R-S-Glutathione <-> glutathione + RX  (intracellular)
   Genes: OCAR_4446 or OCAR_5403 or OCAR_5409 or OCAR_5755 or OCAR_6787 or OCAR_6809 or OCAR_6981 or OCAR_7175 or OCAR_7181

15. L-ornithine carboxy-lyase (putrescine-forming), EC 4.1.1.17
   H(+) + L-ornithinium(1+) <-> putrescine + CO(2)  (intracellular)
   Genes: OCAR_4918 or MetaCyc_GJPZ_3036_MONOMER

16. S-adenosylmethioninamine:putrescine 3-aminopropyltransferase, EC 2.5.1.16
   H(+) + spermidine(3+) + 5'-S-methyl-5'-thioadenosine <-> putrescine + S-adenosylmethioninaminium  (intracellular)
   Genes: OCAR_6021 or MetaCyc_GJPZ_2005_MONOMER

17. S-adenosylmethioninamine:spermidine 3-aminopropyltransferase, EC 2.5.1.16, 2.5.1.22
   H(+) + 5'-S-methyl-5'-thioadenosine + spermine(4+) <-> spermidine(3+) + S-adenosylmethioninaminium  (intracellular)
   Genes: OCAR_6021 or MetaCyc_GJPZ_2005_MONOMER

18. S-adenosylmethioninamine:cadaverine 3-aminopropyltransferase, EC 2.5.1.16
   H(+) + 5'-S-methyl-5'-thioadenosine + aminopropylcadaverine <-> S-adenosylmethioninaminium + cadaverine  (intracellular)
   Genes: OCAR_6021

Genes: OCAR_5069, MetaCyc_GJPZ_2891_MONOMER, OCAR_5068, MetaCyc_GJPZ_2892_MONOMER, OCAR_6021, MetaCyc_GJPZ_2005_MONOMER, OCAR_4918, MetaCyc_GJPZ_3036_MONOMER, OCAR_4339, OCAR_4626, OCAR_5746, OCAR_6970, OCAR_7358, OCAR_5440, OCAR_4407, MetaCyc_GJPZ_124_MONOMER, OCAR_4679, MetaCyc_GJPZ_3267_MONOMER, MetaCyc_GJPZ_188_MONOMER, MetaCyc_GJPZ_760_MONOMER, MetaCyc_GJPZ_1119_MONOMER, MetaCyc_GJPZ_2262_MONOMER, MetaCyc_GJPZ_3318_MONOMER, OCAR_4446, OCAR_5403, OCAR_5409, OCAR_5755, OCAR_6787, OCAR_6809, OCAR_6981, OCAR_7175, OCAR_7181, OCAR_6527, MetaCyc_GJPZ_1533_MONOMER, OCAR_6352, OCAR_7426, MetaCyc_GJPZ_1426_MONOMER